Glycerophospholipid metabolism in an organism or community that the file does not name
Subsystem of P3_C9 (Mvgnu/glyclact), a genome-scale metabolic model of an organism or community that the file does not name. It holds 98 reactions and 13 genes.
The model file names no subsystems; reactions are grouped by the subsystem or pathway that their identifiers have in BiGG, VMH, KEGG or MetaCyc, so a group may be only a fragment of its pathway.

- 2-Acyl-sn-glycero-3-phosphoethanolamine (n-C16:1) + Cis-hexadec-9-enoyl-[acyl-carrier protein] (n-C16:1) => Acyl carrier protein + Phosphatidylethanolamine (dihexadec-9enoyl, n-C16:1) in the cytosol. 2 acyl acyl carrier protein glycerophospho glycerol acyltransferase  n C160, no gene assigned.
- 2-Acyl-sn-glycero-3-phosphoglycerol (n-C14:0) + ATP + Tetradecanoate (n-C14:0) => AMP + Phosphatidylglycerol (ditetradecanoyl, n-C14:0) + Diphosphate in the cytosol. 2-acyl-glycerophospho-glycerol acyltransferase (n-C14:0), no gene assigned.
- 2-Acyl-sn-glycero-3-phosphoglycerol (n-C18:0) + ATP + Octadecanoate (n-C18:0) => AMP + Phosphatidylglycerol (dioctadecanoyl, n-C18:0) + Diphosphate in the cytosol. 2-acyl-glycerophospho-glycerol acyltransferase (n-C18:0), no gene assigned.
- 2-Acyl-sn-glycero-3-phosphoglycerol (n-C18:1) + ATP + Octadecenoate (n-C18:1) => AMP + Phosphatidylglycerol (dioctadec-11-enoyl, n-C18:1) + Diphosphate in the cytosol. 2-acyl-glycerophospho-glycerol acyltransferase (n-C18:1), no gene assigned.
- Dodecanoyl-ACP (n-C12:0ACP) + H+ + Phosphate => Acyl carrier protein + Dodecanoly-phosphate (n-C12:0) in the cytosol. Acyl-(acyl carrier protein):phosphate acyltransferase (C12:0), encoded by ANFKBPLA_00877 and ANFKBPLA_02294.
- Dodecanoly-phosphate (n-C12:0) + Glycerol 3-phosphate => 1-dodecanoyl-sn-glycerol 3-phosphate + H+ + Phosphate in the cytosol. Acyl-phosphate:glycerol-3-phosphate acyltransferase (C12:0), encoded by ANFKBPLA_01733.
- 1-dodecanoyl-sn-glycerol 3-phosphate + Dodecanoyl-ACP (n-C12:0ACP) => Acyl carrier protein + 1,2-didodecanoyl-sn-glycerol 3-phosphate in the cytosol. 1-tetradecanoyl-sn-glycerol 3-phosphate O-acyltransferase (n-C12:0) (EC 2.3.1.51), encoded by ANFKBPLA_00515.
- CTP + H+ + 1,2-didodecanoyl-sn-glycerol 3-phosphate => CDP-1,2-didodecanoylglycerol + Diphosphate in the cytosol. CDP-diacylglycerol synthetase (n-C12:0) (EC 2.7.7.41), encoded by ANFKBPLA_00731.
- CDP-1,2-didodecanoylglycerol + H2O => CMP + 2 H+ + 1,2-didodecanoyl-sn-glycerol 3-phosphate in the cytosol. CDP-Diacylglycerol pyrophostatase (n-C12:0) (EC 3.6.1.26), encoded by ANFKBPLA_01395.
- CDP-1,2-didodecanoylglycerol + Glycerol 3-phosphate => CMP + H+ + Phosphatidylglycerophosphate (didodecanoyl, n-C12:0) in the cytosol. Phosphatidylglycerol synthase (n-C12:0) (EC 2.7.8.5), encoded by ANFKBPLA_00250.
- H2O + Phosphatidylglycerophosphate (didodecanoyl, n-C12:0) => Phosphatidylglycerol (didodecanoyl, n-C12:0) + Phosphate in the cytosol. Phosphatidylglycerol phosphate phosphatase (n-C14:0) (EC 3.1.3.27), no gene assigned.
- CDP-1,2-didodecanoylglycerol + L-Serine => CMP + H+ + Phosphatidylserine (didodecanoyl, n-C12:0) in the cytosol. Phosphatidylserine syntase (n-C12:0) (EC 2.7.8.8), no gene assigned.
- H+ + Phosphatidylserine (didodecanoyl, n-C12:0) => CO2 + Phosphatidylethanolamine (didodecanoyl, n-C12:0) in the cytosol. Phosphatidylserine decarboxylase (n-C12:0) (EC 4.1.1.65), no gene assigned.
- H+ + Phosphate + Cis-tetradec-7-enoyl-[acyl-carrier protein] (n-C14:1) => Acyl carrier protein + Tetradecanoyl-phosphate (n-C14:1) in the cytosol. Acyl-(acyl carrier protein):phosphate acyltransferase (C14:1), encoded by ANFKBPLA_00877 and ANFKBPLA_02294.
- Glycerol 3-phosphate + Tetradecanoyl-phosphate (n-C14:1) => 1-tetradec-7-enoyl-sn-glycerol 3-phosphate + H+ + Phosphate in the cytosol. Acyl-phosphate:glycerol-3-phosphate acyltransferase (C14:1), encoded by ANFKBPLA_01733.
- 1-tetradec-7-enoyl-sn-glycerol 3-phosphate + Cis-tetradec-7-enoyl-[acyl-carrier protein] (n-C14:1) => Acyl carrier protein + 1,2-ditetradec-7-enoyl-sn-glycerol 3-phosphate in the cytosol. 1-tetradec-7-enoyl-sn-glycerol 3-phosphate O-acyltransferase (n-C14:1) (EC 2.3.1.51), encoded by ANFKBPLA_00515.
- CTP + H+ + 1,2-ditetradec-7-enoyl-sn-glycerol 3-phosphate => CDP-1,2-ditetradec-7-enoylglycerol + Diphosphate in the cytosol. CDP-diacylglycerol synthetase (n-C14:1) (EC 2.7.7.41), encoded by ANFKBPLA_00731.
- CDP-1,2-ditetradec-7-enoylglycerol + H2O => CMP + 2 H+ + 1,2-ditetradec-7-enoyl-sn-glycerol 3-phosphate in the cytosol. CDP-Diacylglycerol pyrophostatase (n-C14:1) (EC 3.6.1.26), encoded by ANFKBPLA_01395.
- CDP-1,2-ditetradec-7-enoylglycerol + Glycerol 3-phosphate => CMP + H+ + Phosphatidylglycerophosphate (ditetradec-7-enoyl, n-C14:1) in the cytosol. Phosphatidylglycerol synthase (n-C14:1), encoded by ANFKBPLA_00250.
- H+ + Cis-hexadec-9-enoyl-[acyl-carrier protein] (n-C16:1) + Phosphate => Acyl carrier protein + Hexadecanoyl-phosphate (n-C16:1) in the cytosol. Acyl-(acyl carrier protein):phosphate acyltransferase (C16:1), encoded by ANFKBPLA_00877 and ANFKBPLA_02294.
- Glycerol 3-phosphate + Hexadecanoyl-phosphate (n-C16:1) => 1-hexadec-9-enoyl-sn-glycerol 3-phosphate + H+ + Phosphate in the cytosol. Acyl-phosphate:glycerol-3-phosphate acyltransferase (C16:1), encoded by ANFKBPLA_01733.
- 1-hexadec-9-enoyl-sn-glycerol 3-phosphate + Cis-hexadec-9-enoyl-[acyl-carrier protein] (n-C16:1) => Acyl carrier protein + 1,2-dihexadec-9-enoyl-sn-glycerol 3-phosphate in the cytosol. 1-hexadec-7-enoyl-sn-glycerol 3-phosphate O-acyltransferase (n-C16:1) (EC 2.3.1.51), encoded by ANFKBPLA_00515.
- CTP + H+ + 1,2-dihexadec-9-enoyl-sn-glycerol 3-phosphate => CDP-1,2-dihexadec-9-enoylglycerol + Diphosphate in the cytosol. CDP-diacylglycerol synthetase (n-C16:1) (EC 2.7.7.41), encoded by ANFKBPLA_00731.
- CDP-1,2-dihexadec-9-enoylglycerol + H2O => CMP + 2 H+ + 1,2-dihexadec-9-enoyl-sn-glycerol 3-phosphate in the cytosol. CDP-Diacylglycerol pyrophostatase (n-C16:1) (EC 3.6.1.26), encoded by ANFKBPLA_01395.
- CDP-1,2-dihexadec-9-enoylglycerol + Glycerol 3-phosphate => CMP + H+ + Phosphatidylglycerophosphate (dihexadec-9-enoyl, n-C16:1) in the cytosol. Phosphatidylglycerol synthase (n-C16:1) (EC 2.7.8.5), encoded by ANFKBPLA_00250.
- 1,2-Diacyl-sn-glycerol (ditetradecanoyl, n-C14:0) + ATP => ADP + H+ + 1,2-ditetradecanoyl-sn-glycerol 3-phosphate in the cytosol. Diacylglycerol kinase (n-C14:0), no gene assigned.
- CTP + H+ + 1,2-ditetradecanoyl-sn-glycerol 3-phosphate => CDP-1,2-ditetradecanoylglycerol + Diphosphate in the cytosol. CDP-diacylglycerol synthetase (n-C14:0) (EC 2.7.7.41), encoded by ANFKBPLA_00731.
- CDP-1,2-ditetradecanoylglycerol + H2O => CMP + 2 H+ + 1,2-ditetradecanoyl-sn-glycerol 3-phosphate in the cytosol. CDP-Diacylglycerol pyrophostatase (n-C14:0) (EC 3.6.1.26), encoded by ANFKBPLA_01395.
- CDP-1,2-ditetradecanoylglycerol + Glycerol 3-phosphate => CMP + H+ + Phosphatidylglycerophosphate (ditetradecanoyl, n-C14:0) in the cytosol. Phosphatidylglycerol synthase (n-C14:0), encoded by ANFKBPLA_00250.
- 1,2-Diacyl-sn-glycerol (dihexadecanoyl, n-C16:0) + ATP => ADP + H+ + 1,2-dihexadecanoyl-sn-glycerol 3-phosphate in the cytosol. Diacylglycerol kinase (n-C16:0) (EC 2.7.1.107), no gene assigned.
- CTP + H+ + 1,2-dihexadecanoyl-sn-glycerol 3-phosphate => CDP-1,2-dihexadecanoylglycerol + Diphosphate in the cytosol. CDP-diacylglycerol synthetase (n-C16:0) (EC 2.7.7.41), encoded by ANFKBPLA_00731.
- CDP-1,2-dihexadecanoylglycerol + H2O => CMP + 2 H+ + 1,2-dihexadecanoyl-sn-glycerol 3-phosphate in the cytosol. CDP-Diacylglycerol pyrophostatase (n-C16:0) (EC 3.6.1.26), encoded by ANFKBPLA_01395.
- CDP-1,2-dihexadecanoylglycerol + Myo-Inositol => CMP + H+ + Phosphatidyl 1D myo inositol in the cytosol. CDPPT160, no gene assigned.
- CDP-1,2-dihexadecanoylglycerol + Glycerol 3-phosphate => CMP + H+ + Phosphatidylglycerophosphate (dihexadecanoyl, n-C16:0) in the cytosol. Phosphatidylglycerol synthase (n-C16:0) (EC 2.7.8.5), encoded by ANFKBPLA_00250.
- H2O + Phosphatidylglycerophosphate (dihexadecanoyl, n-C16:0) => Phosphatidylglycerol (dihexadecanoyl, n-C16:0) + Phosphate in the cytosol. Phosphatidylglycerol phosphate phosphatase (n-C16:0) (EC 3.1.3.27), encoded by ANFKBPLA_01129.
- 1,2-Diacyl-sn-glycerol (dioctadecanoyl, n-C18:0) + ATP => ADP + H+ + 1,2-dioctadecanoyl-sn-glycerol 3-phosphate in the cytosol. Diacylglycerol kinase (n-C18:0), no gene assigned.
- CTP + H+ + 1,2-dioctadecanoyl-sn-glycerol 3-phosphate => CDP-1,2-dioctadecanoylglycerol + Diphosphate in the cytosol. CDP-diacylglycerol synthetase (n-C18:0) (EC 2.7.7.41), encoded by ANFKBPLA_00731.
- CDP-1,2-dioctadecanoylglycerol + H2O => CMP + 2 H+ + 1,2-dioctadecanoyl-sn-glycerol 3-phosphate in the cytosol. CDP-Diacylglycerol pyrophostatase (n-C18:0) (EC 3.6.1.26), encoded by ANFKBPLA_01395.
- CDP-1,2-dioctadecanoylglycerol + Glycerol 3-phosphate => CMP + H+ + Phosphatidylglycerophosphate (dioctadecanoyl, n-C18:0) in the cytosol. Phosphatidylglycerol synthase (n-C18:0) (EC 2.7.8.5), encoded by ANFKBPLA_00250.
- 1,2-Diacyl-sn-glycerol (dioctadec-11-enoyl, n-C18:1) + ATP => ADP + H+ + 1,2-dioctadec-11-enoyl-sn-glycerol 3-phosphate in the cytosol. Diacylglycerol kinase (n-C18:1), no gene assigned.
- CTP + H+ + 1,2-dioctadec-11-enoyl-sn-glycerol 3-phosphate => CDP-1,2-dioctadec-11-enoylglycerol + Diphosphate in the cytosol. CDP-diacylglycerol synthetase (n-C18:1) (EC 2.7.7.41), encoded by ANFKBPLA_00731.
- CDP-1,2-dioctadec-11-enoylglycerol + H2O => CMP + 2 H+ + 1,2-dioctadec-11-enoyl-sn-glycerol 3-phosphate in the cytosol. CDP-Diacylglycerol pyrophostatase (n-C18:1) (EC 3.6.1.26), encoded by ANFKBPLA_01395.
- CDP-1,2-dioctadec-11-enoylglycerol + Glycerol 3-phosphate => CMP + H+ + Phosphatidylglycerophosphate (dioctadec-11-enoyl, n-C18:1) in the cytosol. Phosphatidylglycerol synthase (n-C18:1) (EC 2.7.8.5), encoded by ANFKBPLA_00250.
- Sn-Glycero-3-phosphocholine + H2O => Choline + Glycerol 3-phosphate + H+ in the cytosol. Glycerophosphodiester phosphodiesterase (Glycerophosphocholine) (EC 3.1.4.2, 3.1.4.46), encoded by ANFKBPLA_00677.
- Dodecanoyl-ACP (n-C12:0ACP) + Glycerol 3-phosphate => 1-dodecanoyl-sn-glycerol 3-phosphate + Acyl carrier protein in the cytosol. Glycerol-3-phosphate acyltransferase (C12:0) (EC 2.3.1.15), encoded by ANFKBPLA_00877.
- Glycerol 3-phosphate + Cis-tetradec-7-enoyl-[acyl-carrier protein] (n-C14:1) => 1-tetradec-7-enoyl-sn-glycerol 3-phosphate + Acyl carrier protein in the cytosol. Glycerol-3-phosphate acyltransferase (C14:1) (EC 2.3.1.15), encoded by ANFKBPLA_00877.
- Glycerol 3-phosphate + Cis-hexadec-9-enoyl-[acyl-carrier protein] (n-C16:1) => 1-hexadec-9-enoyl-sn-glycerol 3-phosphate + Acyl carrier protein in the cytosol. Glycerol-3-phosphate acyltransferase (C16:1) (EC 2.3.1.15), encoded by ANFKBPLA_00877.
- Dihydroxyacetone phosphate + H+ + Nicotinamide adenine dinucleotide - reduced <=> Glycerol 3-phosphate + Nicotinamide adenine dinucleotide in the cytosol. Glycerol 3 phosphate dehydrogenase  NAD (EC 1.1.1.8, 1.1.1.94), encoded by ANFKBPLA_01341 or ANFKBPLA_02857.
- Glycerol 3-phosphate + Menaquinone 7 => Dihydroxyacetone phosphate + Menaquinol 7 in the cytosol. Glycerol 3 phosphate dehydrogenase  menaquinone 7, encoded by ANFKBPLA_00925.
- Sn-Glycero-3-phosphoethanolamine + H2O => Ethanolamine + Glycerol 3-phosphate + H+ in the cytosol. Glycerophosphodiester phosphodiesterase (Glycerophosphoethanolamine) (EC 3.1.4.2, 3.1.4.46), encoded by ANFKBPLA_00677.
- Glycerophosphoglycerol + H2O => Glycerol 3-phosphate + Glycerol + H+ in the cytosol. Glycerophosphodiester phosphodiesterase (Glycerophosphoglycerol) (EC 3.1.4.46), no gene assigned.
- 2-dodecanoyl-sn-glycerol 3-phosphate + H2O => Dodecanoate (n-C12:0) + Glycerol 3-phosphate + 2 H+ in the cytosol. Lysophospholipase L2 (2-acylglycerophosphotidate, n-C12:0) (EC 3.1.1.5), no gene assigned.
- 2-tetradec-7-enoyl-sn-glycerol 3-phosphate + H2O => Glycerol 3-phosphate + 2 H+ + Tetradecenoate (n-C14:1) in the cytosol. Lysophospholipase L2 (2-acylglycerophosphotidate, n-C14:1) (EC 3.1.1.5), no gene assigned.
- 2-Acyl-sn-glycero-3-phosphoethanolamine (n-C14:1) + ATP + Tetradecenoate (n-C14:1) => AMP + Phosphatidylethanolamine (ditetradec-7-enoyl, n-C14:1) + Diphosphate in the cytosol. 2-acyl-glycerophospho-ethanolamine acyltransferase (n-C14:1), no gene assigned.
- 2-Acyl-sn-glycero-3-phosphoglycerol (n-C14:1) + ATP + Tetradecenoate (n-C14:1) => AMP + Phosphatidylglycerol (ditetradec-7-enoyl, n-C14:1) + Diphosphate in the cytosol. 2-acyl-glycerophospho-glycerol acyltransferase (n-C14:1), no gene assigned.
- 2-hexadec-9-enoyl-sn-glycerol 3-phosphate + H2O => Glycerol 3-phosphate + 2 H+ + Hexadecenoate (n-C16:1) in the cytosol. Lysophospholipase L2 (2-acylglycerophosphotidate, n-C16:1), no gene assigned.
- 2-Acyl-sn-glycero-3-phosphoglycerol (n-C16:1) + ATP + Hexadecenoate (n-C16:1) => AMP + Phosphatidylglycerol (dihexadec-9-enoyl, n-C16:1) + Diphosphate in the cytosol. 2-acyl-glycerophospho-glycerol acyltransferase (n-C16:1), no gene assigned.
- H2O + Phosphatidylglycerophosphate (didodecanoyl, n-C12:0) => Phosphatidylglycerol (didodecanoyl, n-C12:0) + Phosphate in the periplasm. Phosphatidylglycerol phosphate phosphatase (periplasm, n-C14:0) (EC 3.1.3.27), no gene assigned.
- 2 Phosphatidylglycerol (didodecanoyl, n-C12:0) <=> Cardiolipin (tetradodecanoyl, n-C12:0) + Glycerol in the periplasm. Cardiolipin synthase (periplasmic, n-C12:0), encoded by ANFKBPLA_00041.
- Cardiolipin (tetradodecanoyl, n-C12:0) + H2O => H+ + 1,2-didodecanoyl-sn-glycerol 3-phosphate + Phosphatidylglycerol (didodecanoyl, n-C12:0) in the periplasm. Cardiolipin hydrolase (periplasm, n-C12:0), no gene assigned.
- H2O + 1,2-didodecanoyl-sn-glycerol 3-phosphate => 2-dodecanoyl-sn-glycerol 3-phosphate + Dodecanoate (n-C12:0) in the periplasm. Phospholipase A1 (phosphatidate, n-C12:0) (periplasm) (EC 3.1.1.32), no gene assigned.
- H2O + 1,2-didodecanoyl-sn-glycerol 3-phosphate => 1-dodecanoyl-sn-glycerol 3-phosphate + Dodecanoate (n-C12:0) + H+ in the periplasm. Phospholipase A2 (phosphatidate, n-C12:0) (periplasm) (EC 3.1.1.4), no gene assigned.
- 1-dodecanoyl-sn-glycerol 3-phosphate + H2O => Dodecanoate (n-C12:0) + Glycerol 3-phosphate + H+ in the periplasm. Lysophospholipase L1 (2-acylglycerophosphotidate, n-C12:0) (periplasm) (EC 3.1.1.5), no gene assigned.
- H2O + Phosphatidylglycerol (didodecanoyl, n-C12:0) => 1-Acyl-sn-glycero-3-phosphoglycerol (n-C12:0) + Dodecanoate (n-C12:0) + H+ in the periplasm. Phospholipase A2 (phosphatidylglycerol, n-C12:0) (periplasm), no gene assigned.
- 1-Acyl-sn-glycero-3-phosphoglycerol (n-C12:0) + H2O => Dodecanoate (n-C12:0) + Glycerophosphoglycerol + H+ in the periplasm. Lysophospholipase L1 (2-acylglycerophosphoglycerol, n-C12:0) (periplasm), no gene assigned.
- 2 Phosphatidylglycerol (ditetradecanoyl, n-C14:0) <=> Cardiolipin (tetratetradecanoyl, n-C14:0) + Glycerol in the periplasm. Cardiolipin synthase (periplasmic, n-C14:0), encoded by ANFKBPLA_00041.
- Cardiolipin (tetratetradecanoyl, n-C14:0) + H2O => H+ + 1,2-ditetradecanoyl-sn-glycerol 3-phosphate + Phosphatidylglycerol (ditetradecanoyl, n-C14:0) in the periplasm. Cardiolipin hydrolase (periplasm, n-C14:0), no gene assigned.
- H2O + 1,2-ditetradecanoyl-sn-glycerol 3-phosphate => 1,2-Diacyl-sn-glycerol (ditetradecanoyl, n-C14:0) + Phosphate in the periplasm. Phosphatidate phosphatase (periplasmic, n-C14:0), no gene assigned.
- H2O + Phosphatidylglycerol (ditetradecanoyl, n-C14:0) => 2-Acyl-sn-glycero-3-phosphoglycerol (n-C14:0) + H+ + Tetradecanoate (n-C14:0) in the periplasm. Phospholipase A1 (phosphatidylglycerol, n-C14:0) (periplasm), no gene assigned.
- 2 Phosphatidylglycerol (ditetradec-7-enoyl, n-C14:1) <=> Cardiolipin (tetratetradec-7-enoyl, n-C14:1) + Glycerol in the periplasm. Cardiolipin synthase (periplasmic, n-C14:1), encoded by ANFKBPLA_00041.
- Cardiolipin (tetratetradec-7-enoyl, n-C14:1) + H2O => H+ + 1,2-ditetradec-7-enoyl-sn-glycerol 3-phosphate + Phosphatidylglycerol (ditetradec-7-enoyl, n-C14:1) in the periplasm. Cardiolipin hydrolase (periplasm, n-C14:1), no gene assigned.
- H2O + 1,2-ditetradec-7-enoyl-sn-glycerol 3-phosphate => 2-tetradec-7-enoyl-sn-glycerol 3-phosphate + Tetradecenoate (n-C14:1) in the periplasm. Phospholipase A1 (phosphatidate, n-C14:1) (periplasm) (EC 3.1.1.32), no gene assigned.
- H2O + Phosphatidylglycerol (ditetradec-7-enoyl, n-C14:1) => 2-Acyl-sn-glycero-3-phosphoglycerol (n-C14:1) + H+ + Tetradecenoate (n-C14:1) in the periplasm. Phospholipase A1 (phosphatidylglycerol, n-C14:1) (periplasm), no gene assigned.
- 2 Phosphatidylglycerol (dihexadecanoyl, n-C16:0) <=> Cardiolipin (tetrahexadecanoyl, n-C16:0) + Glycerol in the periplasm. Cardiolipin synthase (periplasmic, n-C16:0), encoded by ANFKBPLA_00041.
- Cardiolipin (tetrahexadecanoyl, n-C16:0) + H2O => H+ + 1,2-dihexadecanoyl-sn-glycerol 3-phosphate + Phosphatidylglycerol (dihexadecanoyl, n-C16:0) in the periplasm. Cardiolipin hydrolase (periplasm, n-C16:0), no gene assigned.
- H2O + 1,2-dihexadecanoyl-sn-glycerol 3-phosphate => 1,2-Diacyl-sn-glycerol (dihexadecanoyl, n-C16:0) + Phosphate in the periplasm. Phosphatidate phosphatase (periplasmic, n-C16:0) (EC 3.1.3.4), no gene assigned.
- 2 Phosphatidylglycerol (dihexadec-9-enoyl, n-C16:1) <=> Cardiolipin (tetrahexadec-9-enoyl, n-C16:1) + Glycerol in the periplasm. Cardiolipin synthase (periplasmic, n-C16:1), encoded by ANFKBPLA_00041.
- Cardiolipin (tetrahexadec-9-enoyl, n-C16:1) + H2O => H+ + 1,2-dihexadec-9-enoyl-sn-glycerol 3-phosphate + Phosphatidylglycerol (dihexadec-9-enoyl, n-C16:1) in the periplasm. Cardiolipin hydrolase (periplasm, n-C16:1), no gene assigned.
- H2O + 1,2-dihexadec-9-enoyl-sn-glycerol 3-phosphate => 2-hexadec-9-enoyl-sn-glycerol 3-phosphate + Hexadecenoate (n-C16:1) in the periplasm. Phospholipase A1 (phosphatidate, n-C16:1) (periplasm), no gene assigned.
- H2O + Phosphatidylglycerol (dihexadec-9-enoyl, n-C16:1) => 2-Acyl-sn-glycero-3-phosphoglycerol (n-C16:1) + H+ + Hexadecenoate (n-C16:1) in the periplasm. Phospholipase A1 (phosphatidylglycerol, n-C16:1) (periplasm), no gene assigned.
- 2 Phosphatidylglycerol (dioctadecanoyl, n-C18:0) <=> Cardiolipin (tetraoctadecanoyl, n-C18:0) + Glycerol in the periplasm. Cardiolipin synthase (periplasmic, n-C18:0), encoded by ANFKBPLA_00041.
- Cardiolipin (tetraoctadecanoyl, n-C18:0) + H2O => H+ + 1,2-dioctadecanoyl-sn-glycerol 3-phosphate + Phosphatidylglycerol (dioctadecanoyl, n-C18:0) in the periplasm. Cardiolipin hydrolase (periplasm, n-C18:0), no gene assigned.
- H2O + 1,2-dioctadecanoyl-sn-glycerol 3-phosphate => 1,2-Diacyl-sn-glycerol (dioctadecanoyl, n-C18:0) + Phosphate in the periplasm. Phosphatidate phosphatase (periplasmic, n-C18:0), no gene assigned.
- H2O + Phosphatidylglycerol (dioctadecanoyl, n-C18:0) => 2-Acyl-sn-glycero-3-phosphoglycerol (n-C18:0) + H+ + Octadecanoate (n-C18:0) in the periplasm. Phospholipase A1 (phosphatidylglycerol, n-C18:0) (periplasm), no gene assigned.
- 2 Phosphatidylglycerol (dioctadec-11-enoyl, n-C18:1) <=> Cardiolipin (tetraoctadec-11-enoyl, n-C18:1) + Glycerol in the periplasm. Cardiolipin synthase (periplasmic, n-C18:1), encoded by ANFKBPLA_00041.
- Cardiolipin (tetraoctadec-11-enoyl, n-C18:1) + H2O => H+ + 1,2-dioctadec-11-enoyl-sn-glycerol 3-phosphate + Phosphatidylglycerol (dioctadec-11-enoyl, n-C18:1) in the periplasm. Cardiolipin hydrolase (periplasm, n-C18:1), no gene assigned.
- H2O + 1,2-dioctadec-11-enoyl-sn-glycerol 3-phosphate => 1,2-Diacyl-sn-glycerol (dioctadec-11-enoyl, n-C18:1) + Phosphate in the periplasm. Phosphatidate phosphatase (periplasmic, n-C18:1), no gene assigned.
- H2O + Phosphatidylglycerol (dioctadec-11-enoyl, n-C18:1) => 2-Acyl-sn-glycero-3-phosphoglycerol (n-C18:1) + H+ + Octadecenoate (n-C18:1) in the periplasm. Phospholipase A1 (phosphatidylglycerol, n-C18:1) (periplasm), no gene assigned.
- H2O + Phosphatidylglycerophosphate (ditetradecanoyl, n-C14:0) => Phosphatidylglycerol (ditetradecanoyl, n-C14:0) + Phosphate in the periplasm. Phosphatidylglycerol phosphate phosphatase (periplasm, n-C14:0), no gene assigned.
- H2O + Phosphatidylglycerophosphate (ditetradec-7-enoyl, n-C14:1) => Phosphatidylglycerol (ditetradec-7-enoyl, n-C14:1) + Phosphate in the periplasm. Phosphatidylglycerol phosphate phosphatase (periplasm, n-C14:1), no gene assigned.
- H2O + Phosphatidylglycerophosphate (dihexadecanoyl, n-C16:0) => Phosphatidylglycerol (dihexadecanoyl, n-C16:0) + Phosphate in the periplasm. Phosphatidylglycerol phosphate phosphatase (periplasm, n-C16:0) (EC 3.1.3.27), no gene assigned.
- H2O + Phosphatidylglycerophosphate (dihexadec-9-enoyl, n-C16:1) => Phosphatidylglycerol (dihexadec-9-enoyl, n-C16:1) + Phosphate in the periplasm. Phosphatidylglycerol phosphate phosphatase (periplasm, n-C16:1) (EC 3.1.3.27), no gene assigned.
- H2O + Phosphatidylglycerophosphate (dioctadecanoyl, n-C18:0) => Phosphatidylglycerol (dioctadecanoyl, n-C18:0) + Phosphate in the periplasm. Phosphatidylglycerol phosphate phosphatase (periplasm, n-C18:0) (EC 3.1.3.27), no gene assigned.
- H2O + Phosphatidylglycerophosphate (dioctadec-11-enoyl, n-C18:1) => Phosphatidylglycerol (dioctadec-11-enoyl, n-C18:1) + Phosphate in the periplasm. Phosphatidylglycerol phosphate phosphatase (periplasm, n-C18:1) (EC 3.1.3.27), no gene assigned.
- H2O + Phosphatidylethanolamine (ditetradec-7-enoyl, n-C14:1) => 2-Acyl-sn-glycero-3-phosphoethanolamine (n-C14:1) + H+ + Tetradecenoate (n-C14:1) in the periplasm. Phospholipase A1 (phosphatidylethanolamine, n-C14:1) (periplasm), no gene assigned.
- H2O + Phosphatidylethanolamine (dihexadec-9enoyl, n-C16:1) => 2-Acyl-sn-glycero-3-phosphoethanolamine (n-C16:1) + H+ + Hexadecenoate (n-C16:1) in the periplasm. Phospholipase A1 (phosphatidylethanolamine, n-C16:1) (periplasm), no gene assigned.
- H2O + Phosphatidylethanolamine (didodecanoyl, n-C12:0) => 1-Acyl-sn-glycero-3-phosphoethanolamine (n-C12:0) + Dodecanoate (n-C12:0) + H+ in the periplasm. Phospholipase A2 (phosphatidylethanolamine, n-C12:0) (periplasm), no gene assigned.
- 1-Acyl-sn-glycero-3-phosphoethanolamine (n-C12:0) + H2O => Dodecanoate (n-C12:0) + Sn-Glycero-3-phosphoethanolamine + H+ in the periplasm. Lysophospholipase L1 (2-acylglycerophosphoethanolamine, n-C12:0) (periplasm), no gene assigned.